ROS detoxification in Acinetobacter baumannii AB 908 13
Subsystem of AGORA2 Acinetobacter baumannii AB 908 13, a genome-scale metabolic model of Acinetobacter baumannii AB 908 13, version 2.01. It holds 3 reactions and 8 genes.

- 2 H+ + 2 superoxide → Hydrogen peroxide + O2 in the cytosol. Superoxide Dismutase (EC 1.15.1.1), encoded by B763_RS0109625 or B763_RS0107120.
- Hydrogen peroxide + Reduced thioredoxin → 2 H2O + Oxidized thioredoxin in the cytosol. hydrogen peroxide reductase (thioredoxin) (EC 1.11.1.7), encoded by B763_RS0113395 or B763_RS0116625.
- 2 Hydrogen peroxide → 2 H2O + O2 in the cytosol. Hydrogen-Peroxide:Hydrogen-Peroxide Oxidoreductase Ec:1.11.1.6, encoded by B763_RS0108425 or B763_RS0115085 or B763_RS0106230 or B763_RS0108090.

Genes: B763_RS0109625, B763_RS0107120, B763_RS0113395, B763_RS0116625, B763_RS0108425, B763_RS0115085, B763_RS0106230, B763_RS0108090